S88_minglc_871_04-11-2021 (andreas-wagner-uzh/community-assembly-2022): Lysine degradation
Organism: an organism or community that the file does not name
9 reactions.
The model file names no subsystems; reactions are grouped by the subsystem or pathway that their identifiers have in BiGG, VMH, KEGG or MetaCyc, so a group may be only a fragment of its pathway.

1. Butanoyl-CoA:acetoacetate CoA-transferase
   btcoa + acac <=> but + aacoa  (cytosol)

2. 2,5-Diaminohexanoate:NADP+ oxidoreductase (deaminating)
   H2O + NADP + 2,5-Diaminohexanoate <=> NADPH + NH3 + H+ + 2-Amino-5-oxohexanoate  (cytosol)

3. 6-Amino-2-oxohexanoate cyclation
   2-Oxo-6-aminocaproate <=> H2O + delta1-Piperideine-2-carboxylate  (cytosol)

4. N6-Acyl-L-lysine amidohydrolase
   H2O + N6-Acetyl-L-lysine => Acetate + L-Lysine  (cytosol)

5. Acetyl-phosphate:L-lysine N6-acetyltransferase
   L-Lysine + actp => Phosphate + N6-Acetyl-L-lysine  (cytosol)

6. L-Lysine:oxygen oxidoreductase(deaminating)
   H2O + O2 + L-Lysine => NH3 + H2O2 + 2-Oxo-6-aminocaproate  (cytosol)

7. N6-(L-1,3-Dicarboxypropyl)-L-lysine:NADP+ oxidoreductase
   NADPH + 2-Oxoglutarate + L-Lysine + H+ => H2O + NADP + Saccharopine  (cytosol)

8. N6-(L-1,3-Dicarboxypropyl)-L-lysine:NAD+ oxidoreductase
   H2O + NAD + Saccharopine <=> NADH + L-Glutamate + H+ + Allysine  (cytosol)

9. L-2-Aminoadipate-6-semialdehyde:NAD+ 6-oxidoreductase
   H2O + NAD + Allysine => NADH + H+ + L-2-Aminoadipate  (cytosol)